Transport, Outer Membrane Porin in Escherichia coli (genome 562.30433) (part 2 of 2)
Subsystem of BiGGr 562_30433, a genome-scale metabolic model of Escherichia coli (genome 562.30433). It holds 268 reactions and 9 genes.
The model file names no subsystems; reactions are grouped by the subsystem or pathway that their identifiers have in BiGG, VMH, KEGG or MetaCyc, so a group may be only a fragment of its pathway.

135. N-Acetyl-D-glucosamine transport via diffusion (extracellular to periplasm)
   N-acetyl-D-glucosamine [extracellular space] <=> N-acetyl-D-glucosamine [periplasm]
   Genes: MEKAAHDD_00303 or MEKAAHDD_00980 or MEKAAHDD_01917 or MEKAAHDD_02751

136. L-methionine transport via diffusion (extracellular to periplasm)
   L-methionine [extracellular space] <=> L-methionine [periplasm]
   Genes: MEKAAHDD_00303 or MEKAAHDD_00980 or MEKAAHDD_01917 or MEKAAHDD_02751

137. mannitol transport via diffusion (extracellular to periplasm)
   D-mannitol [extracellular space] <=> D-mannitol [periplasm]
   Genes: MEKAAHDD_01917 or MEKAAHDD_02751 or MEKAAHDD_00303 or MEKAAHDD_00980

138. glucose 6-phosphate transport via diffusion (extracellular to periplasm)
   D-glucopyranose 6-phosphate(2-) [extracellular space] <=> D-glucopyranose 6-phosphate(2-) [periplasm]
   Genes: MEKAAHDD_00303 or MEKAAHDD_00980 or MEKAAHDD_01917 or MEKAAHDD_02751

139. sodium transport via diffusion (extracellular to periplasm)
   sodium(1+) [extracellular space] <=> sodium(1+) [periplasm]
   Genes: MEKAAHDD_00303 or MEKAAHDD_00980 or MEKAAHDD_01917 or MEKAAHDD_02751

140. molybdate transport via diffusion (extracellular to periplasm)
   molybdate [extracellular space] <=> molybdate [periplasm]
   Genes: MEKAAHDD_00303 or MEKAAHDD_00980 or MEKAAHDD_01917 or MEKAAHDD_02751

141. nickel transport via diffusion (extracellular to periplasm)
   nickel(2+) [extracellular space] <=> nickel(2+) [periplasm]
   Genes: MEKAAHDD_00303 or MEKAAHDD_00980 or MEKAAHDD_01917 or MEKAAHDD_02751

142. Nicotinic acid transport via diffusion (extracellular to periplasm)
   nicotinate [extracellular space] <=> nicotinate [periplasm]
   Genes: MEKAAHDD_00303 or MEKAAHDD_00980 or MEKAAHDD_01917 or MEKAAHDD_02751

143. ammonia transport via diffusion (extracellular to periplasm)
   ammonium [extracellular space] <=> ammonium [periplasm]
   Genes: MEKAAHDD_01917 or MEKAAHDD_02751 or MEKAAHDD_00303 or MEKAAHDD_00980

144. hydrogen peroxide transport via diffusion (external)
   hydrogen peroxide [extracellular space] <=> hydrogen peroxide [periplasm]
   Genes: MEKAAHDD_00303 or MEKAAHDD_00980 or MEKAAHDD_01917 or MEKAAHDD_02751

145. adenine transport via diffusion (extracellular to periplasm)
   adenine [extracellular space] <=> adenine [periplasm]
   Genes: MEKAAHDD_00303 or MEKAAHDD_00980 or MEKAAHDD_01917 or MEKAAHDD_02751

146. arsenite transport via diffusion (extracellular to periplasm)
   arsenite(3-) [extracellular space] <=> arsenite(3-) [periplasm]
   Genes: MEKAAHDD_00303 or MEKAAHDD_00980 or MEKAAHDD_01917 or MEKAAHDD_02751

147. agmatine transport via diffusion (extracellular to periplasm)
   agmatinium(2+) [extracellular space] <=> agmatinium(2+) [periplasm]
   Genes: MEKAAHDD_00303 or MEKAAHDD_00980 or MEKAAHDD_01917 or MEKAAHDD_02751

148. L-alanine transport via diffusion (extracellular to periplasm)
   L-alanine [extracellular space] <=> L-alanine [periplasm]
   Genes: MEKAAHDD_00303 or MEKAAHDD_01917 or MEKAAHDD_02751 or MEKAAHDD_00980

149. beta-alanine transport via diffusion (extracellular to periplasm)
   beta-alanine [extracellular space] <=> beta-alanine [periplasm]
   Genes: MEKAAHDD_00303 or MEKAAHDD_00980 or MEKAAHDD_01917 or MEKAAHDD_02751

150. D-Alanine transport via diffusion (extracellular to periplasm)
   D-alanine [extracellular space] <=> D-alanine [periplasm]
   Genes: MEKAAHDD_00303 or MEKAAHDD_00980 or MEKAAHDD_01917 or MEKAAHDD_02751

151. 2-O-alpha-mannosyl-D-glycerate transport via diffusion (extracellular to periplasm)
   2-(alpha-D-mannosyl)-D-glycerate [extracellular space] <=> 2-(alpha-D-mannosyl)-D-glycerate [periplasm]
   Genes: MEKAAHDD_00303 or MEKAAHDD_00980 or MEKAAHDD_01917 or MEKAAHDD_02751

152. AMP transport via diffusion (extracellular to periplasm)
   adenosine 5'-monophosphate(2-) [extracellular space] <=> adenosine 5'-monophosphate(2-) [periplasm]
   Genes: MEKAAHDD_02751 or MEKAAHDD_00303 or MEKAAHDD_00980 or MEKAAHDD_01917

153. D-fructuronate transport via diffusion (extracellular)
   D-fructofuranuronate [extracellular space] <=> D-fructofuranuronate [periplasm]
   Genes: MEKAAHDD_00303 or MEKAAHDD_00980 or MEKAAHDD_01917 or MEKAAHDD_02751

154. L-arabinose transport via diffusion (extracellular to periplasm)
   aldehydo-L-arabinose [extracellular space] <=> aldehydo-L-arabinose [periplasm]
   Genes: MEKAAHDD_00303 or MEKAAHDD_00980 or MEKAAHDD_01917 or MEKAAHDD_02751

155. L-arginine transport via diffusion (extracellular to periplasm)
   L-argininium(1+) [extracellular space] <=> L-argininium(1+) [periplasm]
   Genes: MEKAAHDD_00303 or MEKAAHDD_00980 or MEKAAHDD_01917 or MEKAAHDD_02751

156. L-ascorbate transport via diffusion (extracellular to periplasm)
   L-ascorbic acid [extracellular space] <=> L-ascorbic acid [periplasm]
   Genes: MEKAAHDD_00303 or MEKAAHDD_00980 or MEKAAHDD_01917 or MEKAAHDD_02751

157. D-glycerate transport via diffusion (extracellular to periplasm)
   D-glycerate [extracellular space] <=> D-glycerate [periplasm]
   Genes: MEKAAHDD_00303 or MEKAAHDD_00980 or MEKAAHDD_01917 or MEKAAHDD_02751

158. Butyrate transport via diffusion (extracellular to periplasm)
   butyrate [extracellular space] <=> butyrate [periplasm]
   Genes: MEKAAHDD_00303 or MEKAAHDD_00980 or MEKAAHDD_01917 or MEKAAHDD_02751

159. choline transport via diffusion (extracellular to periplasm)
   choline [extracellular space] <=> choline [periplasm]
   Genes: MEKAAHDD_00303 or MEKAAHDD_00980 or MEKAAHDD_01917 or MEKAAHDD_02751

160. S-methyl-L-methionine transport via diffusion (extracellular to periplasm)
   S-methyl-L-methionine [extracellular space] <=> S-methyl-L-methionine [periplasm]
   Genes: MEKAAHDD_00303 or MEKAAHDD_00980 or MEKAAHDD_01917 or MEKAAHDD_02751

161. iron (III) transport via diffusion (extracellular to periplasm)
   iron(3+) [extracellular space] <=> iron(3+) [periplasm]
   Genes: MEKAAHDD_00303 or MEKAAHDD_00980 or MEKAAHDD_01917 or MEKAAHDD_02751

162. magnesium (Mg+2) transport via diffusion (extracellular to periplasm)
   magnesium(2+) [extracellular space] <=> magnesium(2+) [periplasm]
   Genes: MEKAAHDD_00303 or MEKAAHDD_00980 or MEKAAHDD_01917 or MEKAAHDD_02751

163. zinc (Zn+2) transport via diffusion (extracellular to periplasm)
   zinc(2+) [extracellular space] <=> zinc(2+) [periplasm]
   Genes: MEKAAHDD_00303 or MEKAAHDD_00980 or MEKAAHDD_01917 or MEKAAHDD_02751

164. cadmium (Cd+2) transport via diffusion (extracellular to periplasm)
   cadmium(2+) [extracellular space] <=> cadmium(2+) [periplasm]
   Genes: MEKAAHDD_00303 or MEKAAHDD_00980 or MEKAAHDD_01917 or MEKAAHDD_02751

165. CO2 transport via diffusion (extracellular to periplasm)
   carbon dioxide [extracellular space] <=> carbon dioxide [periplasm]
   Genes: MEKAAHDD_00303 or MEKAAHDD_00980 or MEKAAHDD_01917 or MEKAAHDD_02751

166. L-carnitine transport via diffusion (extracellular to periplasm)
   (R)-carnitine [extracellular space] <=> (R)-carnitine [periplasm]
   Genes: MEKAAHDD_00303 or MEKAAHDD_00980 or MEKAAHDD_01917 or MEKAAHDD_02751

167. cobalt (Co+2) transport via diffusion (extracellular to periplasm)
   cobalt(2+) [extracellular space] <=> cobalt(2+) [periplasm]
   Genes: MEKAAHDD_00303 or MEKAAHDD_00980 or MEKAAHDD_01917 or MEKAAHDD_02751

168. deoxyinosine transport via diffusion (extracellular to periplasm)
   2'-deoxyinosine [extracellular space] <=> 2'-deoxyinosine [periplasm]
   Genes: MEKAAHDD_00303 or MEKAAHDD_00980 or MEKAAHDD_01917 or MEKAAHDD_02751

169. dIMP transport via diffusion (extracellular to periplasm)
   2'-deoxyinosine 5'-phosphate(2-) [extracellular space] <=> 2'-deoxyinosine 5'-phosphate(2-) [periplasm]
   Genes: MEKAAHDD_00303 or MEKAAHDD_00980 or MEKAAHDD_01917 or MEKAAHDD_02751

170. Dimethyl sulfide transport via diffusion (extracellular to periplasm)
   dimethyl sulfide [extracellular space] <=> dimethyl sulfide [periplasm]
   Genes: MEKAAHDD_00303 or MEKAAHDD_00980 or MEKAAHDD_01917 or MEKAAHDD_02751

171. cytosine transport via diffusion (extracellular to periplasm)
   cytosine [extracellular space] <=> cytosine [periplasm]
   Genes: MEKAAHDD_00303 or MEKAAHDD_00980 or MEKAAHDD_01917 or MEKAAHDD_02751

172. Cyanate transport via diffusion (extracellular to periplasm)
   cyanate [extracellular space] <=> cyanate [periplasm]
   Genes: MEKAAHDD_02751 or MEKAAHDD_00303 or MEKAAHDD_00980 or MEKAAHDD_01917

173. mercury (Hg+2) transport via diffusion (extracellular to periplasm)
   mercury(2+) [extracellular space] <=> mercury(2+) [periplasm]
   Genes: MEKAAHDD_00303 or MEKAAHDD_00980 or MEKAAHDD_01917 or MEKAAHDD_02751

174. xanthosine transport via diffusion (extracellular to periplasm)
   xanthosine [extracellular space] <=> xanthosine [periplasm]
   Genes: MEKAAHDD_00303 or MEKAAHDD_00980 or MEKAAHDD_01917 or MEKAAHDD_02751

175. L-cysteine transport via diffusion (extracellular to periplasm)
   L-cysteine zwitterion [extracellular space] <=> L-cysteine zwitterion [periplasm]
   Genes: MEKAAHDD_00303 or MEKAAHDD_00980 or MEKAAHDD_01917 or MEKAAHDD_02751

176. cytidine transport via diffusion (extracellular to periplasm)
   cytidine [extracellular space] <=> cytidine [periplasm]
   Genes: MEKAAHDD_00303 or MEKAAHDD_00980 or MEKAAHDD_01917 or MEKAAHDD_02751

177. Dihydroxyacetone transport via diffusion (extracellular to periplasm)
   dihydroxyacetone [extracellular space] <=> dihydroxyacetone [periplasm]
   Genes: MEKAAHDD_00303 or MEKAAHDD_00980 or MEKAAHDD_01917 or MEKAAHDD_02751

178. ethanol transport via diffusion (extracellular to periplasm)
   ethanol [extracellular space] <=> ethanol [periplasm]
   Genes: MEKAAHDD_00303 or MEKAAHDD_00980 or MEKAAHDD_01917 or MEKAAHDD_02751

179. Decanoate transport via diffusion (extracellular to periplasm)
   decanoate [extracellular space] <=> decanoate [periplasm]
   Genes: MEKAAHDD_00303 or MEKAAHDD_00980 or MEKAAHDD_01917 or MEKAAHDD_02751

180. acetoacetate transport via diffusion (extracellular to periplasm)
   acetoacetate [extracellular space] <=> acetoacetate [periplasm]
   Genes: MEKAAHDD_00303 or MEKAAHDD_00980 or MEKAAHDD_01917 or MEKAAHDD_02751

181. deoxyguanosine transport via diffusion (extracellular to periplasm)
   2'-deoxyguanosine [extracellular space] <=> 2'-deoxyguanosine [periplasm]
   Genes: MEKAAHDD_00303 or MEKAAHDD_00980 or MEKAAHDD_01917 or MEKAAHDD_02751

182. h2s transport via diffusion (extracellular to periplasm)
   hydrogen sulfide [extracellular space] <=> hydrogen sulfide [periplasm]
   Genes: MEKAAHDD_01917 or MEKAAHDD_02751 or MEKAAHDD_00303 or MEKAAHDD_00980

183. tyramine transport via diffusion (extracellular to periplasm)
   tyraminium [extracellular space] <=> tyraminium [periplasm]
   Genes: MEKAAHDD_00303 or MEKAAHDD_00980 or MEKAAHDD_01917 or MEKAAHDD_02751

184. CMP transport via diffusion (extracellular to periplasm)
   cytidine 5'-monophosphate(2-) [extracellular space] <=> cytidine 5'-monophosphate(2-) [periplasm]
   Genes: MEKAAHDD_00303 or MEKAAHDD_00980 or MEKAAHDD_01917 or MEKAAHDD_02751

185. dUMP transport via diffusion (extracellular to periplasm)
   dUMP(2-) [extracellular space] <=> dUMP(2-) [periplasm]
   Genes: MEKAAHDD_00303 or MEKAAHDD_00980 or MEKAAHDD_01917 or MEKAAHDD_02751

186. XMP transport via diffusion (extracellular to periplasm)
   5'-xanthylate(2-) [extracellular space] <=> 5'-xanthylate(2-) [periplasm]
   Genes: MEKAAHDD_00303 or MEKAAHDD_00980 or MEKAAHDD_01917 or MEKAAHDD_02751

187. formaldehyde transport via diffusion (extracellular to periplasm)
   formaldehyde [extracellular space] <=> formaldehyde [periplasm]
   Genes: MEKAAHDD_00303 or MEKAAHDD_00980 or MEKAAHDD_01917 or MEKAAHDD_02751

188. copper (Cu+2) transport via diffusion (extracellular to periplasm)
   copper(2+) [extracellular space] <=> copper(2+) [periplasm]
   Genes: MEKAAHDD_01917 or MEKAAHDD_02751 or MEKAAHDD_00303 or MEKAAHDD_00980

189. chloride (Cl-1) transport via diffusion (extracellular to periplasm)
   chloride [extracellular space] <=> chloride [periplasm]
   Genes: MEKAAHDD_00303 or MEKAAHDD_00980 or MEKAAHDD_01917 or MEKAAHDD_02751

190. D-cysteine transport via diffusion (extracellular to periplasm)
   D-cysteine zwitterion [extracellular space] <=> D-cysteine zwitterion [periplasm]
   Genes: MEKAAHDD_00303 or MEKAAHDD_00980 or MEKAAHDD_01917 or MEKAAHDD_02751

191. GMP transport via diffusion (extracellular to periplasm)
   guanosine 5'-monophosphate(2-) [extracellular space] <=> guanosine 5'-monophosphate(2-) [periplasm]
   Genes: MEKAAHDD_02751 or MEKAAHDD_00303 or MEKAAHDD_00980 or MEKAAHDD_01917

192. IMP transport via diffusion (extracellular to periplasm)
   IMP(2-) [extracellular space] <=> IMP(2-) [periplasm]
   Genes: MEKAAHDD_00303 or MEKAAHDD_00980 or MEKAAHDD_01917 or MEKAAHDD_02751

193. glycero-3-phospho-1-inositol transport via diffusion (extracellular to periplasm)
   1-(sn-glycero-3-O-phosphonato)-1D-myo-inositol [extracellular space] <=> 1-(sn-glycero-3-O-phosphonato)-1D-myo-inositol [periplasm]
   Genes: MEKAAHDD_00303 or MEKAAHDD_00980 or MEKAAHDD_01917 or MEKAAHDD_02751

194. glycerophoglycerol transport via diffusion (extracellular to periplasm)
   sn-glycero-3-phosphoglycerol(1-) [extracellular space] <=> sn-glycero-3-phosphoglycerol(1-) [periplasm]
   Genes: MEKAAHDD_00303 or MEKAAHDD_00980 or MEKAAHDD_01917 or MEKAAHDD_02751

195. glycero-3-phosphoethanolamine transport via diffusion (extracellular to periplasm)
   glycerophosphatidylethanolamine [extracellular space] <=> glycerophosphatidylethanolamine [periplasm]
   Genes: MEKAAHDD_00980 or MEKAAHDD_01917 or MEKAAHDD_02751 or MEKAAHDD_00303

196. glycero-3-phosphocholine transport via diffusion (extracellular to periplasm)
   choline alfoscerate [extracellular space] <=> choline alfoscerate [periplasm]
   Genes: MEKAAHDD_00303 or MEKAAHDD_00980 or MEKAAHDD_01917 or MEKAAHDD_02751

197. UMP transport via diffusion (extracellular to periplasm)
   uridine 5'-monophosphate(2-) [extracellular space] <=> uridine 5'-monophosphate(2-) [periplasm]
   Genes: MEKAAHDD_00980 or MEKAAHDD_01917 or MEKAAHDD_02751 or MEKAAHDD_00303

198. D-glucose 1-phosphate transport via diffusion
   D-glucopyranose 1-phosphate(2-) [extracellular space] <=> D-glucopyranose 1-phosphate(2-) [periplasm]
   Genes: MEKAAHDD_00303 or MEKAAHDD_00980 or MEKAAHDD_01917 or MEKAAHDD_02751

199. shikimate transport via diffusion (extracellular to periplasm)
   shikimate [extracellular space] <=> shikimate [periplasm]
   Genes: MEKAAHDD_00303 or MEKAAHDD_00980 or MEKAAHDD_01917 or MEKAAHDD_02751

200. Manganese (Mn+2) transport via diffusion (extracellular to periplasm)
   manganese(2+) [extracellular space] <=> manganese(2+) [periplasm]
   Genes: MEKAAHDD_00303 or MEKAAHDD_00980 or MEKAAHDD_01917 or MEKAAHDD_02751

201. D-galactose 1-phosphate transport via diffusion (extracellular to periplasm)
   alpha-D-galactose 1-phosphate(2-) [extracellular space] <=> alpha-D-galactose 1-phosphate(2-) [periplasm]
   Genes: MEKAAHDD_00303 or MEKAAHDD_00980 or MEKAAHDD_01917 or MEKAAHDD_02751

202. superoxide anion transport via diffusion (extracellular to periplasm)
   superoxide [extracellular space] <=> superoxide [periplasm]
   Genes: MEKAAHDD_01917 or MEKAAHDD_02751 or MEKAAHDD_00303 or MEKAAHDD_00980

203. L-homoserine transport via diffusion (extracellular to periplasm)
   L-homoserine [extracellular space] <=> L-homoserine [periplasm]
   Genes: MEKAAHDD_00303 or MEKAAHDD_00980 or MEKAAHDD_01917 or MEKAAHDD_02751

204. SO2 transport via diffusion (extracellular to periplasm)
   sulfur dioxide [extracellular space] <=> sulfur dioxide [periplasm]
   Genes: MEKAAHDD_00303 or MEKAAHDD_00980 or MEKAAHDD_01917 or MEKAAHDD_02751

205. dAMP transport via diffusion (extracellular to periplasm)
   2'-deoxyadenosine 5'-monophosphate(2-) [extracellular space] <=> 2'-deoxyadenosine 5'-monophosphate(2-) [periplasm]
   Genes: MEKAAHDD_00303 or MEKAAHDD_00980 or MEKAAHDD_01917 or MEKAAHDD_02751

206. dCMP transport via diffusion (extracellular to periplasm)
   2'-deoxycytosine 5'-monophosphate(2-) [extracellular space] <=> 2'-deoxycytosine 5'-monophosphate(2-) [periplasm]
   Genes: MEKAAHDD_00303 or MEKAAHDD_00980 or MEKAAHDD_01917 or MEKAAHDD_02751

207. dGMP transport via diffusion (extracellular to periplasm)
   2'-deoxyguanosine 5'-monophosphate(2-) [extracellular space] <=> 2'-deoxyguanosine 5'-monophosphate(2-) [periplasm]
   Genes: MEKAAHDD_00303 or MEKAAHDD_00980 or MEKAAHDD_01917 or MEKAAHDD_02751

208. dTMP transport via diffusion (extracellular to periplasm)
   dTMP(2-) [extracellular space] <=> dTMP(2-) [periplasm]
   Genes: MEKAAHDD_00303 or MEKAAHDD_00980 or MEKAAHDD_01917 or MEKAAHDD_02751

209. O-Acetyl-L-serine transport via diffusion (extracellular to periplasm)
   O-acetyl-L-serine [extracellular space] <=> O-acetyl-L-serine [periplasm]
   Genes: MEKAAHDD_01917 or MEKAAHDD_02751 or MEKAAHDD_00303 or MEKAAHDD_00980

210. D-alanyl-D-alanine (DalaDala) transport via diffusion (extracellular to periplasm)
   D-alanyl-D-alanine zwitterion [extracellular space] <=> D-alanyl-D-alanine zwitterion [periplasm]
   Genes: MEKAAHDD_00303 or MEKAAHDD_00980 or MEKAAHDD_01917 or MEKAAHDD_02751

211. Malate transport via diffusion (extracellular to periplasm)
   (S)-malate(2-) [extracellular space] <=> (S)-malate(2-) [periplasm]
   Genes: MEKAAHDD_00303 or MEKAAHDD_00980 or MEKAAHDD_01917 or MEKAAHDD_02751

212. nitrate transport via diffusion (extracellular to periplasm)
   nitrate [extracellular space] <=> nitrate [periplasm]
   Genes: MEKAAHDD_01917 or MEKAAHDD_00303 or MEKAAHDD_00980 or MEKAAHDD_02751

213. ribose transport via diffusion (extracellular to periplasm)
   D-ribofuranose [extracellular space] <=> D-ribofuranose [periplasm]
   Genes: MEKAAHDD_00303 or MEKAAHDD_00980 or MEKAAHDD_01917 or MEKAAHDD_02751

214. Thiamine transport via diffusion (extracellular to periplasm)
   thiamine(1+) [extracellular space] <=> thiamine(1+) [periplasm]
   Genes: MEKAAHDD_00303 or MEKAAHDD_00980 or MEKAAHDD_01917 or MEKAAHDD_02751

215. L-xylulose transport via diffusion (extracellular to periplasm)
   L-xylulose [extracellular space] <=> L-xylulose [periplasm]
   Genes: MEKAAHDD_00303 or MEKAAHDD_00980 or MEKAAHDD_01917 or MEKAAHDD_02751

216. Allose transport via diffusion (extracellular to periplasm)
   aldehydo-D-allose [extracellular space] <=> aldehydo-D-allose [periplasm]
   Genes: MEKAAHDD_00980 or MEKAAHDD_00303 or MEKAAHDD_01917 or MEKAAHDD_02751

217. dihydroxyphenylacetaldehyde transport via diffusion (extracellular to periplasm)
   3,4-dihydroxyphenylacetaldehyde [extracellular space] <=> 3,4-dihydroxyphenylacetaldehyde [periplasm]
   Genes: MEKAAHDD_00303 or MEKAAHDD_00980 or MEKAAHDD_01917 or MEKAAHDD_02751

218. L-proline transport via diffusion (extracellular to periplasm)
   L-proline [extracellular space] <=> L-proline [periplasm]
   Genes: MEKAAHDD_01917 or MEKAAHDD_02751 or MEKAAHDD_00303 or MEKAAHDD_00980

219. guanosine transport via diffusion (extracellular to periplasm)
   guanosine [extracellular space] <=> guanosine [periplasm]
   Genes: MEKAAHDD_00303 or MEKAAHDD_00980 or MEKAAHDD_01917 or MEKAAHDD_02751

220. D-sorbitol transport via diffusion (extracellular to periplasm)
   D-glucitol [extracellular space] <=> D-glucitol [periplasm]
   Genes: MEKAAHDD_00303 or MEKAAHDD_00980 or MEKAAHDD_01917 or MEKAAHDD_02751

221. formate transport via diffusion (extracellular to periplasm)
   formate [extracellular space] <=> formate [periplasm]
   Genes: MEKAAHDD_00303 or MEKAAHDD_00980 or MEKAAHDD_01917 or MEKAAHDD_02751

222. alpha-ketoglutarate transport via diffusion (extracellular to periplasm)
   2-oxoglutarate(2-) [extracellular space] <=> 2-oxoglutarate(2-) [periplasm]
   Genes: MEKAAHDD_00303 or MEKAAHDD_00980 or MEKAAHDD_01917 or MEKAAHDD_02751

223. allantoin transport via diffusion (extracellular to periplasm)
   1-(5-hydroxy-2-oxo-2,3-dihydroimidazol-4-yl)urea [extracellular space] <=> 1-(5-hydroxy-2-oxo-2,3-dihydroimidazol-4-yl)urea [periplasm]
   Genes: MEKAAHDD_00303 or MEKAAHDD_00980 or MEKAAHDD_01917 or MEKAAHDD_02751

224. L-asparagine transport via diffusion (extracellular to periplasm)
   L-asparagine [extracellular space] <=> L-asparagine [periplasm]
   Genes: MEKAAHDD_00303 or MEKAAHDD_00980 or MEKAAHDD_01917 or MEKAAHDD_02751

225. propanal transport via diffusion (extracellular to periplasm)
   propanal [extracellular space] <=> propanal [periplasm]
   Genes: MEKAAHDD_00303 or MEKAAHDD_00980 or MEKAAHDD_01917 or MEKAAHDD_02751

226. calcium (Ca+2) transport via diffusion (extracellular to periplasm), EC 3.6.3.8
   calcium(2+) [extracellular space] <=> calcium(2+) [periplasm]
   Genes: MEKAAHDD_00303 or MEKAAHDD_00980 or MEKAAHDD_01917 or MEKAAHDD_02751

227. copper (Cu+1) transport via diffusion (extracellular to periplasm)
   copper(1+) [extracellular space] <=> copper(1+) [periplasm]
   Genes: MEKAAHDD_00303 or MEKAAHDD_00980 or MEKAAHDD_01917 or MEKAAHDD_02751

228. (R)-Propane-1,2-diol transport via diffusion (extracellular to periplasm)
   (R)-propane-1,2-diol [extracellular space] <=> (R)-propane-1,2-diol [periplasm]
   Genes: MEKAAHDD_00303 or MEKAAHDD_00980 or MEKAAHDD_01917 or MEKAAHDD_02751

229. L-Prolinylglycine transport via diffusion (extracellular to periplasm)
   L-prolinylglycine zwitterion [extracellular space] <=> L-prolinylglycine zwitterion [periplasm]
   Genes: MEKAAHDD_00303 or MEKAAHDD_00980 or MEKAAHDD_01917 or MEKAAHDD_02751

230. fructose 6-phosphate transport via diffusion (extracellular to periplasm)
   beta-D-fructofuranose 6-phosphate(2-) [extracellular space] <=> beta-D-fructofuranose 6-phosphate(2-) [periplasm]
   Genes: MEKAAHDD_00303 or MEKAAHDD_00980 or MEKAAHDD_01917 or MEKAAHDD_02751

231. D-glucosamine 6-phosphate transport via diffusion (extracellular to periplasm)
   alpha-D-glucosamine 6-phosphate(1-) [extracellular space] <=> alpha-D-glucosamine 6-phosphate(1-) [periplasm]
   Genes: MEKAAHDD_00303 or MEKAAHDD_00980 or MEKAAHDD_01917 or MEKAAHDD_02751

232. L-Cysteinylglycine transport via diffusion (extracellular to periplasm)
   L-cysteinylglycine zwitterion [extracellular space] <=> L-cysteinylglycine zwitterion [periplasm]
   Genes: MEKAAHDD_00303 or MEKAAHDD_00980 or MEKAAHDD_01917 or MEKAAHDD_02751

233. glutathione (ox) transport via diffusion (extracellular to periplasm)
   glutathione disulfide(2-) [extracellular space] <=> glutathione disulfide(2-) [periplasm]
   Genes: MEKAAHDD_00303 or MEKAAHDD_00980 or MEKAAHDD_01917 or MEKAAHDD_02751

234. glutathione transport via diffusion (extracellular to periplasm)
   glutathionate(1-) [extracellular space] <=> glutathionate(1-) [periplasm]
   Genes: MEKAAHDD_00303 or MEKAAHDD_00980 or MEKAAHDD_01917 or MEKAAHDD_02751

235. L-galactonate transport via diffusion (extracellular to periplasm)
   L-galactonate [extracellular space] <=> L-galactonate [periplasm]
   Genes: MEKAAHDD_02751 or MEKAAHDD_01917 or MEKAAHDD_00980 or MEKAAHDD_00303

236. D-Malate transport via diffusion (extracellular to periplasm)
   (R)-malate(2-) [extracellular space] <=> (R)-malate(2-) [periplasm]
   Genes: MEKAAHDD_01917 or MEKAAHDD_02751 or MEKAAHDD_00303 or MEKAAHDD_00980

237. Orotate transport via diffusion (extracellular to periplasm)
   orotate [extracellular space] <=> orotate [periplasm]
   Genes: MEKAAHDD_01917 or MEKAAHDD_00980 or MEKAAHDD_02751 or MEKAAHDD_00303

238. 5-Dehydro-D-gluconate transport via diffusion (extracellular to periplasm)
   5-dehydro-D-gluconate [extracellular space] <=> 5-dehydro-D-gluconate [periplasm]
   Genes: MEKAAHDD_01917 or MEKAAHDD_00303 or MEKAAHDD_00980 or MEKAAHDD_02751

239. tungstate transport via diffusion (extracellular to periplasm)
   tungstate [extracellular space] <=> tungstate [periplasm]
   Genes: MEKAAHDD_00980 or MEKAAHDD_02751 or MEKAAHDD_01917 or MEKAAHDD_00303

240. 5-Methylthio-D-ribose transport via proton diffusion (extracellular to periplasm)
   S-methyl-5-thio-D-ribofuranose [extracellular space] <=> S-methyl-5-thio-D-ribofuranose [periplasm]
   Genes: MEKAAHDD_01917 or MEKAAHDD_00980 or MEKAAHDD_02751 or MEKAAHDD_00303

241. propionate transport via diffusion
   propionate [extracellular space] <=> propionate [periplasm]
   Genes: MEKAAHDD_00303 or MEKAAHDD_01917 or MEKAAHDD_00980 or MEKAAHDD_02751

242. psicoselysine transporter via diffusion (extracellular)
   psicosyllysine(1+) [extracellular space] <=> psicosyllysine(1+) [periplasm]
   Genes: MEKAAHDD_00980 or MEKAAHDD_02751 or MEKAAHDD_01917 or MEKAAHDD_00303

243. thymine transport via diffusion (extracellular to periplasm)
   thymine [extracellular space] <=> thymine [periplasm]
   Genes: MEKAAHDD_00303 or MEKAAHDD_01917 or MEKAAHDD_02751 or MEKAAHDD_00980

244. L-alanyl-D-glutamate transport via diffusion (extracellular to periplasm)
   L-alanyl-D-glutamate(1-) [extracellular space] <=> L-alanyl-D-glutamate(1-) [periplasm]
   Genes: MEKAAHDD_02751 or MEKAAHDD_01917 or MEKAAHDD_00303 or MEKAAHDD_00980

245. 3-hydroxypropionate transport via diffusion (extracellular to periplasm)
   3-hydroxypropionate [extracellular space] <=> 3-hydroxypropionate [periplasm]
   Genes: MEKAAHDD_01917 or MEKAAHDD_00980 or MEKAAHDD_02751 or MEKAAHDD_00303

246. Minocycline transport via diffusion (extracellular to periplasm)
   minocycline zwitterion [extracellular space] <=> minocycline zwitterion [periplasm]
   Genes: MEKAAHDD_01917 or MEKAAHDD_00303 or MEKAAHDD_00980 or MEKAAHDD_02751

247. Doxorubicin transport via diffusion (extracellular to periplasm)
   doxorubicin [extracellular space] <=> doxorubicin [periplasm]
   Genes: MEKAAHDD_00980 or MEKAAHDD_02751 or MEKAAHDD_01917 or MEKAAHDD_00303

248. selenate transport via diffusion (extracellular to periplasm)
   selenate [extracellular space] <=> selenate [periplasm]
   Genes: MEKAAHDD_01917 or MEKAAHDD_00980 or MEKAAHDD_02751 or MEKAAHDD_00303

249. Methanol transport via diffusion (extracellular to periplasm)
   methanol [extracellular space] <=> methanol [periplasm]
   Genes: MEKAAHDD_00980 or MEKAAHDD_01917 or MEKAAHDD_02751 or MEKAAHDD_00303

250. Tetracycline transport via diffusion (extracellular to periplasm)
   tetracycline zwitterion [extracellular space] <=> tetracycline zwitterion [periplasm]
   Genes: MEKAAHDD_00980 or MEKAAHDD_00303 or MEKAAHDD_01917 or MEKAAHDD_02751

251. Chloramphenicol transport via diffusion (extracellular to periplasm)
   chloramphenicol [extracellular space] <=> chloramphenicol [periplasm]
   Genes: MEKAAHDD_02751 or MEKAAHDD_00980 or MEKAAHDD_01917 or MEKAAHDD_00303

252. L-alanyl-L-glutamate transport via diffusion (extracellular to periplasm)
   L-alanyl-L-glutamate(1-) [extracellular space] <=> L-alanyl-L-glutamate(1-) [periplasm]
   Genes: MEKAAHDD_01917 or MEKAAHDD_00303 or MEKAAHDD_00980 or MEKAAHDD_02751

253. selenite transport via diffusion (extracellular to periplasm)
   selenite(2-) [extracellular space] <=> selenite(2-) [periplasm]
   Genes: MEKAAHDD_01917 or MEKAAHDD_00980 or MEKAAHDD_02751 or MEKAAHDD_00303

254. D-tartrate transport via diffusion (extracellular to periplasm)
   D-tartrate(2-) [extracellular space] <=> D-tartrate(2-) [periplasm]
   Genes: MEKAAHDD_01917 or MEKAAHDD_02751 or MEKAAHDD_00303 or MEKAAHDD_00980

255. Biotin transport via diffusion (extracellular to periplasm)
   biotinate [extracellular space] <=> biotinate [periplasm]
   Genes: MEKAAHDD_02751 or MEKAAHDD_01917 or MEKAAHDD_00303 or MEKAAHDD_00980

256. arbutin transport via diffusion (extracellular to periplasm)
   hydroquinone O-beta-D-glucopyranoside [extracellular space] => hydroquinone O-beta-D-glucopyranoside [periplasm]
   Genes: MEKAAHDD_02751 or MEKAAHDD_00980 or MEKAAHDD_01917 or MEKAAHDD_00303

257. pyridoxal transport via diffusion (extracellular)
   pyridoxal [extracellular space] <=> pyridoxal [periplasm]
   Genes: MEKAAHDD_02751 or MEKAAHDD_00980 or MEKAAHDD_01917 or MEKAAHDD_00303

258. pyridoxine transport via diffusion (extracellular)
   pyridoxine [extracellular space] <=> pyridoxine [periplasm]
   Genes: MEKAAHDD_02751 or MEKAAHDD_00980 or MEKAAHDD_01917 or MEKAAHDD_00303

259. D-xylonate transport via diffusion (extracellular)
   D-xylonate [extracellular space] <=> D-xylonate [periplasm]
   Genes: MEKAAHDD_01917 or MEKAAHDD_00980 or MEKAAHDD_02751

260. pyridoxamine transport via diffusion (extracellular)
   pyridoxaminium(1+) [extracellular space] <=> pyridoxaminium(1+) [periplasm]
   Genes: MEKAAHDD_02751 or MEKAAHDD_00980 or MEKAAHDD_01917 or MEKAAHDD_00303

261. Pseudouridine transport via diffusion (extracellular to periplasm)
   pseudouridine [extracellular space] <=> pseudouridine [periplasm]
   Genes: MEKAAHDD_00980 or MEKAAHDD_01917 or MEKAAHDD_02751 or MEKAAHDD_00303

262. chitobiose transport via diffusion (extracellular to periplasm)
   N,N'-diacetylchitobiose [extracellular space] <=> N,N'-diacetylchitobiose [periplasm]
   Genes: MEKAAHDD_02751 or MEKAAHDD_00980 or MEKAAHDD_01917 or MEKAAHDD_00303 or MEKAAHDD_00705

263. D-carnitine transport via diffusion (extracellular to periplasm)
   (S)-carnitine [extracellular space] <=> (S)-carnitine [periplasm]
   Genes: MEKAAHDD_01917 or MEKAAHDD_02751 or MEKAAHDD_00303 or MEKAAHDD_00980

264. Cellobiose transport via diffusion (extracellular to periplasm)
   cellobiose [extracellular space] <=> cellobiose [periplasm]
   Genes: MEKAAHDD_00303 or MEKAAHDD_01917 or MEKAAHDD_00980 or MEKAAHDD_02751

265. uric acid transport
   7H-purine-2,6,8-triol [extracellular space] <=> 7H-purine-2,6,8-triol [periplasm]
   Genes: MEKAAHDD_02751 or MEKAAHDD_00303 or MEKAAHDD_00980 or MEKAAHDD_01917

266. Fluoride transport via diffusion
   fluoride [periplasm] <=> fluoride [extracellular space]
   Genes: MEKAAHDD_00303 or MEKAAHDD_00980 or MEKAAHDD_02751 or MEKAAHDD_01917

267. L cystine transport via diffusion extracellular to periplasm
   L-cystine [extracellular space] <=> L-cystine [periplasm]
   Genes: MEKAAHDD_00980 or MEKAAHDD_00303 or MEKAAHDD_01917 or MEKAAHDD_02751

268. Quinate transport via diffusion (extracellular to periplasm)
   (-)-quinic acid [extracellular space] <=> (-)-quinic acid [periplasm]
   Genes: MEKAAHDD_02751 or MEKAAHDD_01917 or MEKAAHDD_00303 or MEKAAHDD_00980